Cardiolipin Biosynthesis CL(10:0/15:1(9Z)/18:0/29:0) (SMP0004301, PW005099)

Organism: Saccharomyces cerevisiae
Category: Metabolite Pathway / Metabolic

Reactions and transport:
1. Hydrogen Ion + Glycerone phosphate + NADPH => NADP + Glycerol 3-phosphate
2. (2E)-Hexadecenoyl-CoA + Glycerol 3-phosphate => Coenzyme A + 1-palmitoylglycerol 3-phosphate; catalysed by Glycerol-3-phosphate O-acyltransferase (GPT2, SCT1)
3. Palmityl-CoA + 1-palmitoylglycerol 3-phosphate => Coenzyme A + PA(10:0/15:1(9Z)); catalysed by oleoyl-CoA: lysophosphatidate acyltransferase (LOA1, ALE1, TGL4, SLC1, TGL5)
4. Transport: PA(10:0/15:1(9Z)) [Endoplasmic Reticulum] => PA(10:0/15:1(9Z)) [Mitochondrial Outer Membrane]; transporter: ERMES COMPLEX (MMM1, MDM12, MDM10, MDM34)
5. Transport: PA(10:0/15:1(9Z)) [Mitochondrial Outer Membrane] => PA(10:0/15:1(9Z)) [Inner Membrane]; transporter: Ups1/Mdm35p heterodimer (UPS1, MDM35)
6. Cytidine triphosphate + PA(10:0/15:1(9Z)) + Hydrogen Ion => Pyrophosphate + CDP-DG(10:0/15:1(9Z)); catalysed by Phosphatidate cytidylyltransferase (CDS1, TAM41); EC 2.7.7.41
7. Glycerol 3-phosphate + CDP-DG(10:0/15:1(9Z)) => Cytidine monophosphate + PGP(16:0/16:0) + Hydrogen Ion; catalysed by CDP-diacylglycerol--glycerol-3-phosphate 3-phosphatidyltransferase (PGS1); EC 2.7.8.5
8. Water + PGP(16:0/16:0) => PG(16:0/16:0) + Phosphate; catalysed by Phosphatidylglycerophosphatase GEP4, mitochondrial (GEP4); EC 3.1.3.27
9. PG(16:0/16:0) + CDP-DG(18:0/29:0) => Cytidine monophosphate + Hydrogen Ion + CL(10:0/15:1(9Z)/18:0/29:0); catalysed by Cardiolipin synthase (CMP-forming) (CRD1); EC 2.7.8.41
10. CL(10:0/15:1(9Z)/18:0/29:0) => CL(10:0/15:1(9Z)/18:0/29:0) (the change is not specified)
11. CL(10:0/15:1(9Z)/18:0/29:0) => 1-MLCL(0:0/10:0/15:1(9Z)/18:0); catalysed by lipase Cldp1 (CENPK1137D_3078)
12. 1-MLCL(0:0/10:0/15:1(9Z)/18:0) => 2-MLCL(10:0/15:1(9Z)/18:0/0:0)
13. 2-MLCL(10:0/15:1(9Z)/18:0/0:0) => 2-MLCL(10:0/15:1(9Z)/18:0/0:0) (the change is not specified)
14. 2-MLCL(10:0/15:1(9Z)/18:0/0:0) => CL(10:0/15:1(9Z)/18:0/29:0); catalysed by transacylase Taz1p (CENPK1137D_1833)

Proteins:
Glycerol-3-phosphate O-acyltransferase 2 (GPT2, P36148); Glycerol-3-phosphate O-acyltransferase 1 (SCT1, P32784); acyl-CoA:lyso-phospholipid acyltransferase (ALE1, Q08548); Probable 1-acyl-sn-glycerol-3-phosphate acyltransferase (SLC1, P33333); Lipase 4 (TGL4, P36165); Lysophosphatidic acid:oleoyl-CoA acyltransferase 1 (LOA1, Q06508); Lipase 5 (TGL5, Q12043); CDP-diacylglycerol--glycerol-3-phosphate 3-phosphatidyltransferase (PGS1, P25578); Phosphatidate cytidylyltransferase, mitochondrial (TAM41, P53230); Phosphatidylglycerophosphatase GEP4, mitochondrial (GEP4, P38812); Protein UPS1, mitochondrial (UPS1, Q05776); Mitochondrial distribution and morphology protein 34 (MDM34, P53083); Phosphatidate cytidylyltransferase (CDS1, P38221); Mitochondrial distribution and morphology protein 35 (MDM35, O60200); Maintenance of mitochondrial morphology protein 1 (MMM1, P41800); Mitochondrial distribution and morphology protein 10 (MDM10, P18409); Mitochondrial distribution and morphology protein 12 (MDM12, Q92328); Cardiolipin synthase (CMP-forming) (CRD1, Q07560); lipase Cldp1 (CENPK1137D_3078, N1P9W4); transacylase Taz1p (CENPK1137D_1833, N1NWI7)

Metabolites:
(2E)-Hexadecenoyl-CoA; 1-MLCL(0:0/10:0/15:1(9Z)/18:0); 1-palmitoylglycerol 3-phosphate; 2-MLCL(10:0/15:1(9Z)/18:0/0:0); CDP-DG(10:0/15:1(9Z)); CDP-DG(18:0/29:0); CL(10:0/15:1(9Z)/18:0/29:0); Coenzyme A; Cytidine monophosphate; Cytidine triphosphate; Glycerol 3-phosphate; Glycerone phosphate; Hydrogen Ion; NADP; NADPH; PA(10:0/15:1(9Z)); PG(16:0/16:0); PGP(16:0/16:0); Palmityl-CoA; Phosphate; Pyrophosphate; Water

Description:
The biosynthesis of cardiolipin (CL) begins in the endoplasmic reticulum. Glycerone phosphate interacts with an NADPH resulting in the release of NADP and glycerol 3-phosphate. Glycerol 3-phosphate reacts with glycerol-3-phosphate O-acyltransferase resulting in the release of 1-acyl-sn-glycerol 3-phosphate (lysophosphatidic acid or LysoPA). The resulting compound reacts with an acyl-CoA via lysophosphatidate acyltransferase, resulting in the release of a phosphatidic acid (PA or 1,2-diacyl-sn-glycerol 3-phosphate). Phosphatidic acid is transported to the mitochondrial outer membrane. Once in, it gets transported into the mitochondrial inner membrane. The phosphatidic acid reacts with cytidine triphosphate through a phosphatidate cytidyltransferase resulting in the release of a CDP-diacylglycerol (CDP-DG). The resulting compound reacts with a glycerol 3-phosphate through a CDP-diacylglycerol-glycerol-3-phosphate 3-phosphatidyltransferase resulting in the release of cytidine monophosphate and phosphatidylglycerophosphate (PGP). PGP reacts with phosphatidylglycerophosphatase GEP4 resulting in the release of phosphatidylglycerol (PG). PG reacts with a CDP-DG through a cardiolipin synthase resulting in the release of CL and cytidine monophosphate. Cardiolipin remodelling begins with the removal of an acyl chain to form 1-monolysocardiolipin (1-MLCL) via the lipase Cld1p. This is followed by the enzyme Taz1p transferring an acyl chain from a phospholipid (e.g. phosphatidylcholine) to reform cardiolipin.

References:
PMID 8196651, PMID 7961476, PMID 15210723, PMID 7476212, PMID 8789261, PMID 9169874, PMID 11544256, PMID 8196765, PMID 24374639, PMID 7608137, PMID 1332308, PMID 8972579, PMID 8203164